A KEGG organism pathway
Organism: Arthrobacter sp. ZXY-2 (Prokaryotes > Bacteria > Actinomycetota > Arthrobacter)
Derived from the reference map by orthology, which does not show that the pathway is active here.

Reactions:
* 2-Hydroxycyclohexane-1-carbonyl-CoA => 2-Oxocyclohexane-1-carbonyl-CoA. 2-Hydroxycyclohexane-1-carbonyl-CoA + NAD+ <=> 2-Oxocyclohexane-1-carbonyl-CoA + NADH + H+ (R05582, EC 1.1.1.-). Catalysed by 2-hydroxycyclohexanecarboxyl-CoA dehydrogenase: ARZXY2_3963, fabG (ARZXY2_3565).
* Cyclohexane-1-carboxylate => trans-4-Hydroxycyclohexanecarboxylate. Cyclohexane-1-carboxylate + 2 Reduced ferredoxin + Oxygen + 2 H+ <=> trans-4-Hydroxycyclohexanecarboxylate + 2 Oxidized ferredoxin + H2O (R13327, EC 1.14.15.40). Catalysed by 3-phenylpropionate/trans-cinnamate dioxygenase ferredoxin reductase component: ARZXY2_974.
* Catechol => 2-Hydroxymuconate semialdehyde. Catechol + Oxygen <=> 2-Hydroxymuconate semialdehyde (R00816, EC 1.13.11.2). Catalysed by catechol 2,3-dioxygenase: ARZXY2_1458.
* 2-Hydroxymuconate semialdehyde => 2-Hydroxy-2,4-pentadienoate. 2-Hydroxy-2,4-pentadienoate + Formate <=> 2-Hydroxymuconate semialdehyde + H2O (R02604, EC 3.7.1.9). Catalysed by 2-hydroxymuconate-semialdehyde hydrolase: ARZXY2_3585.
* 2-Hydroxy-2,4-pentadienoate => 4-Hydroxy-2-oxopentanoate. 2-Hydroxy-2,4-pentadienoate + H2O <=> 4-Hydroxy-2-oxopentanoate (R02601, EC 4.2.1.80). Catalysed by 2-keto-4-pentenoate hydratase: mhpD (ARZXY2_4005).
* 3-Oxoadipyl-CoA => Succinyl-CoA + Acetyl-CoA. Succinyl-CoA + Acetyl-CoA <=> CoA + 3-Oxoadipyl-CoA (R00829, EC 2.3.1.16). Catalysed by acetyl-CoA acyltransferase: fadA (ARZXY2_2195).
* 2-Carboxy-2,5-dihydro-5-oxofuran-2-acetate <=> 2-Oxo-2,3-dihydrofuran-5-acetate. 2-Carboxy-2,5-dihydro-5-oxofuran-2-acetate <=> 2-Oxo-2,3-dihydrofuran-5-acetate + CO2 (R03470, EC 4.1.1.44). Catalysed by 4-carboxymuconolactone decarboxylase: pcaC (ARZXY2_3762).
* Parapyruvate => Pyruvate. Parapyruvate <=> 2 Pyruvate (R00008, EC 4.1.3.17). Catalysed by 4-hydroxy-4-methyl-2-oxoglutarate aldolase: ligK (ARZXY2_4178), ARZXY2_3253.
* 4-Hydroxybenzoate <=> 3,4-Dihydroxybenzoate. 4-Hydroxybenzoate + Oxygen + NADPH + H+ <=> 3,4-Dihydroxybenzoate + NADP+ + H2O (R01298, EC 1.14.13.2). Catalysed by p-hydroxybenzoate 3-monooxygenase: pobA (ARZXY2_4145).
* 3-Oxopimeloyl-CoA => Glutaryl-CoA. 3-Oxopimeloyl-CoA + CoA <=> Glutaryl-CoA + Acetyl-CoA (R05586, EC 2.3.1.16). Catalysed by acetyl-CoA acyltransferase: fadA.
* Glutaryl-CoA => Crotonoyl-CoA. Glutaryl-CoA + Electron-transferring flavoprotein <=> Crotonoyl-CoA + Reduced electron-transferring flavoprotein + CO2 (R02488, EC 1.3.8.6). Catalysed by glutaryl-CoA dehydrogenase: gcdH (ARZXY2_2475), gcdH (ARZXY2_3422), gcdH (ARZXY2_3237), gcdH (ARZXY2_3501).
* Crotonoyl-CoA => (S)-3-Hydroxybutanoyl-CoA. (S)-3-Hydroxybutanoyl-CoA <=> Crotonoyl-CoA + H2O (R03026, EC 4.2.1.17). Catalysed by enoyl-CoA hydratase: paaF (ARZXY2_3428).
* (S)-3-Hydroxybutanoyl-CoA => Acetoacetyl-CoA. (S)-3-Hydroxybutanoyl-CoA + NADP+ <=> Acetoacetyl-CoA + NADPH + H+ (R01976, EC 1.1.1.157). Catalysed by 3-hydroxybutyryl-CoA dehydrogenase: paaH (ARZXY2_475), paaH (ARZXY2_2901).
* Acetoacetyl-CoA => Acetyl-CoA. 2 Acetyl-CoA <=> CoA + Acetoacetyl-CoA (R00238, EC 2.3.1.16, 2.3.1.9). Catalysed by acetyl-CoA C-acetyltransferase: atoB (ARZXY2_716), atoB (ARZXY2_1868), atoB (ARZXY2_2736), atoB (ARZXY2_1839), atoB (ARZXY2_3469); acetyl-CoA acyltransferase: fadA.
* 3-Hydroxybenzoate => 2,5-Dihydroxybenzoate. 3-Hydroxybenzoate + Oxygen + NADH + H+ <=> 2,5-Dihydroxybenzoate + NAD+ + H2O (R02589, EC 1.14.13.24). Catalysed by 3-hydroxybenzoate 6-monooxygenase: ARZXY2_3573.
* 4-Carboxy-4-hydroxy-2-oxoadipate <=> Oxaloacetate + Pyruvate (R00350, EC 4.1.3.17). Catalysed by 4-hydroxy-4-methyl-2-oxoglutarate aldolase: ligK, ARZXY2_3253.
* 3-Sulfocatechol => 2-Hydroxymuconate. 3-Sulfocatechol + Oxygen + H2O <=> 2-Hydroxymuconate + Sulfite (R07795, EC 1.13.11.2). Catalysed by catechol 2,3-dioxygenase: ARZXY2_1458.

Name of this pathway: Benzoate degradation - Arthrobacter sp. ZXY-2
KEGG pathway arx00362
Class: Metabolism > Xenobiotics biodegradation and metabolism
